One subsystem of AGORA 1.03 Abiotrophia defectiva ATCC 49176, a genome-scale metabolic model of Abiotrophia defectiva ATCC 49176: 19 reactions and 14 genes.

- L-aspartate(1-) + H2O + O2 → Hydrogen peroxide + Ammonium + Oxaloacetate in the cytosol. L-aspartate oxidase (EC 1.4.3.16, 1.4.3.2), encoded by 592010.4.peg.1537.
- L-aspartate(1-) + Fumarate → H+ + Iminoaspartate + Succinate in the cytosol. L-aspartate oxidase (EC 1.5.99), no gene assigned.
- Dihydroxyacetone phosphate + Iminoaspartate → 2 H2O + phosphate + quinolinate(2-) in the cytosol. quinolinate synthase (EC 2.5.1.72), encoded by 592010.4.peg.1536.
- 2 H+ + 5-Phospho-alpha-D-ribose 1-diphosphate + quinolinate(2-) → CO2 + Nicotinate D-ribonucleotide + Diphosphate in the cytosol. Nicotinate-Nucleotide Diphosphorylase (Carboxylating) (EC 2.4.2.19), encoded by 592010.4.peg.1538.
- ATP + H+ + Nicotinate D-ribonucleotide → Deamino-NAD+ + Diphosphate in the cytosol. Nicotinate-Nucleotide Adenylyltransferase (EC 2.7.7.1, 2.7.7.18), encoded by 592010.4.peg.224.
- ATP + Deamino-NAD+ + Ammonium → AMP + H+ + NAD+ + Diphosphate in the cytosol. NAD synthase (nh3) (EC 6.3.1.5, 6.3.5.1), encoded by 592010.4.peg.881.
- ATP + Deamino-NAD+ + L-glutamine + H2O → AMP + L-glutamate(1-) + H+ + NAD+ + Diphosphate in the cytosol. NAD Synthase (Glutamine-Hydrolysing) (EC 6.3.5.1), encoded by 592010.4.peg.881.
- 5,6-Dimethylbenzimidazole + Nicotinate D-ribonucleotide → N1-(5-Phospho-alpha-D-ribosyl)-5,6-dimethylbenzimidazole + H+ + Nicotinate in the cytosol. Nicotinate-nucleotide dimethylbenzimidazole phosphoribosyltransferase (EC 2.4.2.21), no gene assigned.
- H+ + Nicotinate + 5-Phospho-alpha-D-ribose 1-diphosphate → Nicotinate D-ribonucleotide + Diphosphate in the cytosol. NAPRTase (EC 2.4.2.11), encoded by 592010.4.peg.1710.
- H2O + Nicotinate D-ribonucleotide → Nicotinate D-ribonucleoside + phosphate in the cytosol. Nicotinate D-Ribonucleotide Phosphohydrolase (EC 3.1.3.-, 3.1.3.5), encoded by 592010.4.peg.2838.
- H+ + Nicotinate + alpha-D-Ribose 1-phosphate ⇌ Nicotinate D-ribonucleoside + phosphate in the cytosol. nucleotide phosphatase (EC 2.4.2.1), encoded by 592010.4.peg.245 or 592010.4.peg.2571.
- L-aspartate(1-) + O2 → Hydrogen peroxide + H+ + Iminoaspartate in the cytosol. L-aspartate oxidase (EC 1.4.3.16), encoded by 592010.4.peg.1537.
- L-aspartate(1-) + FMN → Reduced FMN + H+ + Iminoaspartate in the cytosol. L-aspartate oxidase, encoded by 592010.4.peg.1537.
- ATP + NAD+ → ADP + H+ + NADP+ in the cytosol. NAD Kinase (EC 2.7.1.23), encoded by 592010.4.peg.794.
- dTTP + NAD+ → dTDP + H+ + NADP+ in the cytosol. NAD kinase (dTTP) (EC 2.7.1.23), encoded by 592010.4.peg.794.
- phosphate + N-Ribosylnicotinamide ⇌ H+ + Nicotinamide + alpha-D-Ribose 1-phosphate in the cytosol. Purine-Nucleoside Phosphorylase (EC 2.4.2, 2.4.2.1), encoded by 592010.4.peg.245 or 592010.4.peg.2571.
- H2O + Nicotinamide → Nicotinate + Ammonium in the cytosol. nicotinamidase (EC 3.5.1.19), encoded by 592010.4.peg.700.
- NAD+ + NADPH ⇌ NADH + NADP+ in the cytosol. NAD(P) transhydrogenase (B-specific), encoded by (592010.4.peg.1015 or 592010.4.peg.1016) or 592010.4.peg.1014.
- 2 H+ [extracellular space] + NADH [cytosol] + NADP+ [cytosol] → 2 H+ [cytosol] + NAD+ [cytosol] + NADPH [cytosol]. NAD(P) transhydrogenase (EC 1.6.1.1), encoded by 592010.4.peg.1014 and (592010.4.peg.1015 or 592010.4.peg.1016).

Subsystem: NAD metabolism